Cardiolipin Biosynthesis CL(20:5(5Z,8Z,11Z,14Z,17Z)/18:4(6Z,9Z,12Z,15Z)/20:2(11Z,14Z)/18:4(6Z,9Z,12Z,15Z)) (SMP0708050)

Organism: Rattus norvegicus
Category: Metabolite Pathway / Metabolic

Description:
Cardiolipin (CL) is an important component of the inner mitochondrial membrane where it constitutes about 20% of the total lipid composition. It is essential for the optimal function of numerous enzymes that are involved in mitochondrial energy metabolism (Wikipedia). Cardiolipin biosynthesis occurs mainly in the mitochondria, but there also exists an alternative synthesis route for CDP-diacylglycerol that takes place in the endoplasmic reticulum. This second route may supplement this pathway. All membrane-localized enzymes are coloured dark green in the image. First, dihydroxyacetone phosphate (or glycerone phosphate) from glycolysis is used by the cytosolic enzyme glycerol-3-phosphate dehydrogenase [NAD(+)] to synthesize sn-glycerol 3-phosphate. Second, the mitochondrial outer membrane enzyme glycerol-3-phosphate acyltransferase esterifies an acyl-group to the sn-1 position of sn-glycerol 3-phosphate to form 1-acyl-sn-glycerol 3-phosphate (lysophosphatidic acid or LPA). Third, the enzyme 1-acyl-sn-glycerol-3-phosphate acyltransferase converts LPA into phosphatidic acid (PA or 1,2-diacyl-sn-glycerol 3-phosphate) by esterifying an acyl-group to the sn-2 position of the glycerol backbone. PA is then transferred to the inner mitochondrial membrane to continue cardiolipin synthesis. Fourth, magnesium-dependent phosphatidate cytidylyltransferase catalyzes the conversion of PA into CDP-diacylglycerol. Fifth, CDP-diacylglycerol--glycerol-3-phosphate 3-phosphatidyltransferase synthesizes phosphatidylglycerophosphate (PGP). Sixth, phosphatidylglycerophosphatase and protein-tyrosine phosphatase dephosphorylates PGP to form phosphatidylglycerol (PG). Last, cardiolipin synthase catalyzes the synthesis of cardiolipin by transferring a phosphatidyl group from a second CDP-diacylglycerol to PG. It requires a divalent metal cation cofactor.

References:
PMID 15057822, PMID 22673903, PMID 15489334, PMID 15632090